Pathway: Glutathione metabolism - Bacillus sp. BH072
KEGG pathway bacb00480
Organism: Bacillus sp. BH072 (Prokaryotes > Bacteria > Bacilli > Bacillus)
Projected from a reference pathway through KEGG orthologs, so not all of it need apply to this organism.
Class: Metabolism > Metabolism of other amino acids

[Reactions]
  5-Oxoproline => L-Glutamate. ATP + 5-Oxoproline + 2 H2O <=> ADP + Orthophosphate + L-Glutamate (R00251, EC 3.5.2.9). Catalysed by 5-oxoprolinase (ATP-hydrolysing) subunit A: OY17_04790.
  Glutathione => Glutathione disulfide. Hydrogen peroxide + 2 Glutathione <=> Glutathione disulfide + 2 H2O (R00274, EC 1.11.1.9). Catalysed by glutathione peroxidase: OY17_13055.
  Glutathione => Cys-Gly + L-Glutamate. Glutathione + H2O <=> Cys-Gly + L-Glutamate (R00494, EC 3.4.19.13). Catalysed by gamma-glutamyltranspeptidase / glutathione hydrolase: OY17_00305, OY17_12405.
  Cys-Gly => Glycine + L-Cysteine. Cys-Gly + H2O <=> L-Cysteine + Glycine (R00899, EC 3.4.11.1). Catalysed by leucyl aminopeptidase: OY17_17875.
  Glutathione + L-Amino acid => (5-L-Glutamyl)-L-amino acid + Cys-Gly. Glutathione + L-Amino acid <=> Cys-Gly + (5-L-Glutamyl)-L-amino acid (R01262, EC 2.3.2.2). Catalysed by gamma-glutamyltranspeptidase / glutathione hydrolase: OY17_00305, OY17_12405.
  R-S-Glutathione => R-S-Cysteinylglycine + L-Glutamate. R-S-Glutathione + H2O <=> R-S-Cysteinylglycine + L-Glutamate (R03916, EC 2.3.2.2). Catalysed by gamma-glutamyltranspeptidase / glutathione hydrolase: OY17_00305, OY17_12405.
  R-S-Cysteinylglycine => S-Substituted L-cysteine + Glycine. R-S-Cysteinylglycine + H2O <=> S-Substituted L-cysteine + Glycine (R04951, EC 3.4.11.1). Catalysed by leucyl aminopeptidase: OY17_17875.
  Glutathione <=> Cys-Gly + 5-Oxoproline (R11861, EC 4.3.2.7). Catalysed by glutathione-specific gamma-glutamylcyclotransferase: OY17_10215.
  NADP+ => NADPH. Isocitrate + NADP+ <=> 2-Oxoglutarate + CO2 + NADPH + H+ (R00267, EC 1.1.1.42). Catalysed by isocitrate dehydrogenase: OY17_16390.
  NADP+ => NADPH. 6-Phospho-D-gluconate + NADP+ <=> D-Ribulose 5-phosphate + CO2 + NADPH + H+ (R01528, EC 1.1.1.44). Catalysed by 6-phosphogluconate dehydrogenase: OY17_14355.
  NADP+ => NADPH. beta-D-Glucose 6-phosphate + NADP+ <=> D-Glucono-1,5-lactone 6-phosphate + NADPH + H+ (R02736, EC 1.1.1.363, 1.1.1.49). Catalysed by glucose-6-phosphate 1-dehydrogenase: OY17_14350.
  Putrescine => Spermidine. S-Adenosylmethioninamine + Putrescine <=> 5'-Methylthioadenosine + Spermidine (R01920, EC 2.5.1.16). Catalysed by spermidine synthase: OY17_00975.
  Cadaverine => Aminopropylcadaverine. S-Adenosylmethioninamine + Cadaverine <=> 5'-Methylthioadenosine + Aminopropylcadaverine (R08359, EC 2.5.1.16). Catalysed by spermidine synthase: OY17_00975.

[Compounds on the reference map, across all species]
NADPH; NADP+; Acetyl-CoA; L-Glutamate; Glycine; Glutathione; Ascorbate; L-Ornithine; L-Cysteine; Glutathione disulfide; Putrescine; L-Amino acid; Spermidine; gamma-L-Glutamyl-L-cysteine; Spermine; RX; Cys-Gly; Cadaverine; 5-Oxoproline; Trypanothione; R-S-Glutathione; Trypanothione disulfide; Bis-gamma-glutamylcystine; (5-L-Glutamyl)-L-amino acid; Dehydroascorbate; S-Substituted L-cysteine; S-Substituted N-acetyl-L-cysteine; R-S-Cysteinylglycine; Glutathionylspermidine; Glutathionylspermine; Bis(glutathionyl)spermine; Bis(glutathionyl)spermine disulfide; Aminopropylcadaverine; Glutathionylaminopropylcadaverine; Homotrypanothione; Homotrypanothione disulfide; Tryparedoxin; Tryparedoxin disulfide

[Related pathways]
  Arginine biosynthesis; Alanine, aspartate and glutamate metabolism; Cysteine and methionine metabolism; Taurine and hypotaurine metabolism; Cyanoamino acid metabolism
